Organism: Homo sapiens
Category: Metabolite Pathway / Metabolic

## Summary
A triglyceride (TG, triacylglycerol, TAG, or triacylglyceride) is an ester derived from glycerol and three fatty acids. Triglycerides are the main constituents of body fat in humans and other animals, as well as vegetable fat. They are also present in the blood to enable the bidirectional transference of adipose fat and blood glucose from the liver, and are a major component of human skin oils. (Wikipedia) De novo biosynthesis of triglycerides is also known as the phosphatidic acid pathway, and it is mainly associated with the liver and adipose tissue. All membrane-localized enzymes are coloured dark green in the image. First, dihydroxyacetone phosphate (or glycerone phosphate) from glycolysis is used by the cytosolic enzyme glycerol-3-phosphate dehydrogenase [NAD(+)] to synthesize sn-glycerol 3-phosphate. Second, the mitochondrial outer membrane enzyme glycerol-3-phosphate acyltransferase esterifies an acyl-group to the sn-1 position of sn-glycerol 3-phosphate to form 1-acyl-sn-glycerol 3-phosphate (lysophosphatidic acid or LPA). The next three steps are localized to the endoplasmic reticulum membrane. The enzyme 1-acyl-sn-glycerol-3-phosphate acyltransferase converts LPA into phosphatidic acid (1,2-diacyl-sn-glycerol 3-phosphate) by esterifying an acyl-group to the sn-2 position of the glycerol backbone. Next, magnesium-dependent phosphatidate phosphatase catalyzes the conversion of phosphatidic acid into diacylglycerol. Last, the enzyme diacylglycerol O-acyltransferase synthesizes triacylglycerol from diacylglycerol and a fatty acyl-CoA.

## Proteins
Glycerol-3-phosphate acyltransferase 1, mitochondrial (GPAM, Q9HCL2); Glycerol-3-phosphate dehydrogenase [NAD(+)], cytoplasmic (GPD1, P21695); 1-acyl-sn-glycerol-3-phosphate acyltransferase alpha (AGPAT1, Q99943); Diacylglycerol O-acyltransferase 1 (DGAT1, O75907); Phosphatidate phosphatase LPIN1 (LPIN1, Q14693)

## Metabolites
Coenzyme A; DG(10:0/20:0/0:0); Decanoyl-CoA; Dihydroxyacetone phosphate; Eicosanoyl-CoA; Glycerol 3-phosphate; Hydrogen Ion; Isooctadecanoyl-CoA; LPA(10:0/0:0); NAD; NADH; PA(10:0/20:0); Phosphate; TG(10:0/20:0/i-18:0); Water

## Steps
1. NADH + Dihydroxyacetone phosphate + Hydrogen Ion => NAD + Glycerol 3-phosphate; enzyme: Glycerol-3-phosphate dehydrogenase [NAD(+)], cytoplasmic (GPD1)
2. Decanoyl-CoA + Glycerol 3-phosphate => Coenzyme A + LPA(10:0/0:0); enzyme: Glycerol-3-phosphate acyltransferase 1, mitochondrial (GPAM)
3. Eicosanoyl-CoA + LPA(10:0/0:0) => Coenzyme A + PA(10:0/20:0); enzyme: 1-acyl-sn-glycerol-3-phosphate acyltransferase alpha (AGPAT1)
4. Water + PA(10:0/20:0) => DG(10:0/20:0/0:0) + Phosphate; enzyme: Phosphatidate phosphatase LPIN1 (LPIN1)
5. DG(10:0/20:0/0:0) + Isooctadecanoyl-CoA => Coenzyme A + TG(10:0/20:0/i-18:0); enzyme: Diacylglycerol O-acyltransferase 1 (DGAT1)

## Linked pathways
Glycolysis via Dihydroxyacetone phosphate

## References
PMID 18238778, PMID 21873652, PMID 16214399, PMID 8944226, PMID 24549054, PMID 7772607, PMID 14702039, PMID 17974005

Pathway: De Novo Triacylglycerol Biosynthesis TG(10:0/20:0/i-18:0) (SMP0031865, PW032764)